One subsystem of Lactobacillus murinus ASF361 (Tjmoutinho/Lactobacillus), a genome-scale metabolic model of Ligilactobacillus murinus ASF361: 10 reactions and 5 genes.
The model file names no subsystems; reactions are grouped by the subsystem or pathway that their identifiers have in BiGG, VMH, KEGG or MetaCyc, so a group may be only a fragment of its pathway.

1. ATP:pantothenate 4'-phosphotransferase, EC 2.7.1.33
   ATP + PAN ⇌ ADP + H+ + 4-phosphopantothenate  (cytosol)
   Genes: 1235801_._4_._peg_._1477 or 1235801_._4_._peg_._1477

2. (R)-4'-Phosphopantothenate:L-cysteine ligase, EC 6.3.2.5
   CTP + L-Cysteine + 4-phosphopantothenate → PPi + CMP + 2 H+ + (R)-4'-Phosphopantothenoyl-L-cysteine  (cytosol)
   Genes: 1235801_._4_._peg_._65

3. ATP:pantothenate 4'-phosphotransferase, EC 2.7.1.33
   ATP + N-Pantothenoylcysteine ⇌ ADP + H+ + (R)-4'-Phosphopantothenoyl-L-cysteine  (cytosol)
   Genes: 1235801_._4_._peg_._1477

4. N-[(R)-4'-Phosphopantothenoyl]-L-cysteine carboxy-lyase, EC 4.1.1.36
   H+ + (R)-4'-Phosphopantothenoyl-L-cysteine → CO2 + Phosphopantetheine  (cytosol)
   Genes: 1235801_._4_._peg_._65 and 1235801_._4_._peg_._65

5. ATP:pantetheine-4'-phosphate adenylyltransferase, EC 2.7.7.3
   ATP + Phosphopantetheine ⇌ PPi + Dephospho-CoA  (cytosol)
   Genes: 1235801_._4_._peg_._769

6. ATP:dephospho-CoA 3'-phosphotransferase, EC 2.7.1.24
   ATP + Dephospho-CoA → ADP + CoA + H+  (cytosol)
   Genes: 1235801_._4_._peg_._459

7. ATP:pantothenate 4'-phosphotransferase, EC 2.7.1.33, 2.7.1.34
   ATP + Pantetheine ⇌ ADP + H+ + Phosphopantetheine  (cytosol)
   Genes: 1235801_._4_._peg_._1477

8. (R)-4'-Phosphopantothenate:L-cysteine ligase, EC 6.3.2.5, 6.3.2.51
   ATP + L-Cysteine + 4-phosphopantothenate → PPi + AMP + 2 H+ + (R)-4'-Phosphopantothenoyl-L-cysteine  (cytosol)
   Genes: 1235801_._4_._peg_._65

9. 5,10-Methylenetetrahydrofolate:3-methyl-2-oxobutanoate hydroxymethyltransferase, EC 2.1.2.11
   H2O + 3-Methyl-2-oxobutanoate + 5-10-Methylenetetrahydrofolate ⇌ Tetrahydrofolate + 2-Dehydropantoate  (cytosol)
   Genes: 1235801_._4_._peg_._517

10. CoA:apo-[acyl-carrier-protein] pantetheinephosphotransferase, EC 2.7.8.-, 2.7.8.7
   CoA + apo-ACP → Adenosine 3-5-bisphosphate + ACP  (cytosol)

Genes: 1235801_._4_._peg_._65, 1235801_._4_._peg_._459, 1235801_._4_._peg_._769, 1235801_._4_._peg_._1477, 1235801_._4_._peg_._517

Subsystem: Pantothenate and CoA biosynthesis